Galactose metabolism in Enterococcus faecalis B4163
Subsystem of AGORA2 Enterococcus faecalis B4163, a genome-scale metabolic model of Enterococcus faecalis B4163, version 2.01. It holds 8 reactions and 13 genes.

- 6-Phospho-D-galactose ⇌ D-Tagatose 6-phosphate in the cytosol. galactose-6-phosphate isomerase (EC 5.3.1.26), encoded by SQA_RS13875 or SQA_RS13870.
- H2O + Lactose → D-Galactose + D-glucose in the cytosol. b-galactosidase (EC 3.2.1.23), encoded by SQA_RS13735.
- ATP + D-Galactose → ADP + D-galactopyranose 1-phosphate + H+ in the cytosol. Galactokinase (EC 2.7.1.6), encoded by SQA_RS10200.
- D-galactopyranose 1-phosphate + H+ + UTP ⇌ Diphosphate + UDP-D-galactose(2-) in the cytosol. Galactose-1-Phosphate Uridylyltransferase (EC 2.7.7.10, 2.7.7.64), encoded by SQA_RS17945 or SQA_RS10210.
- UDPglucose ⇌ UDP-D-galactose(2-) in the cytosol. UDPglucose 4-Epimerase (EC 5.1.3.2), encoded by SQA_RS15475 or SQA_RS17950 or SQA_RS10205 or SQA_RS08085.
- D-galactopyranose 1-phosphate + UDPglucose ⇌ D-Glucose 1-phosphate + UDP-D-galactose(2-) in the cytosol. UDPglucose-Hexose-1-Phosphate Uridylyltransferase (EC 2.7.7.12), no gene assigned.
- D-Glucose 1-phosphate + H+ + UTP ⇌ Diphosphate + UDPglucose in the cytosol. UTP-Glucose-1-Phosphate Uridylyltransferase (EC 2.7.7.9), encoded by SQA_RS13460.
- D-Tagatose 1,6-biphosphate ⇌ Dihydroxyacetone phosphate + Glyceraldehyde 3-phosphate in the cytosol. Tagatose-bisphosphate aldolase (EC 4.1.2.40), encoded by SQA_RS08335 or SQA_RS13745.

Genes: SQA_RS13875, SQA_RS13870, SQA_RS10200, SQA_RS17945, SQA_RS10210, SQA_RS13460, SQA_RS13735, SQA_RS08335, SQA_RS13745, SQA_RS15475, SQA_RS17950, SQA_RS10205, SQA_RS08085